# Cardiolipin Biosynthesis CL(16:1(9Z)/16:1(9Z)/14:0/16:1(9Z)) (SMP0672345)

Organism: Acinetobacter baylyi (strain ATCC 33305 / BD413 / ADP1)
Category: Metabolite Pathway / Metabolic
Propagated by homology from SMP0641468

## Summary
Phospholipids are membrane components in E. coli. The major phospholipids of E. coli are phosphatidylethanolamine, phosphatidylglycerol, and cardiolipin. All phospholipids contain sn-glycerol-3-phosphate esterified with fatty acids at the sn-1 and sn-2 positions. The reaction starts from a glycerone phosphate (dihydroxyacetone phosphate) produced in glycolysis. The glycerone phosphate is transformed into an sn-glycerol 3-phosphate (glycerol 3 phosphate) by NADPH-driven glycerol-3-phosphate dehydrogenase. sn-Glycerol 3-phosphate is transformed to a 1-acyl-sn-glycerol 3-phosphate (lysophosphatidic acid). This can be achieved by an sn-glycerol-3-phosphate acyltransferase that interacts either with a long-chain acyl-CoA or with an acyl-[acp]. The 1-acyl-sn-glycerol 3-phosphate is transformed into a 1,2-diacyl-sn-glycerol 3-phosphate (phosphatidic acid) through a 1-acylglycerol-3-phosphate O-acyltransferase. This compound is then converted into a CPD-diacylglycerol through a CTP phosphatidate cytididyltransferase. CPD-diacylglycerol can be transformed either into an L-1-phosphatidylserine or an L-1-phosphatidylglycerol-phosphate through a phosphatidylserine synthase or a phosphatidylglycerophosphate synthase, respectively. The L-1-phosphatidylserine transforms into L-1-phosphatidylethanolamine through a phosphatidylserine decarboxylase. On the other hand, L-1-phosphatidylglycerol-phosphate gets transformed into an L-1-phosphatidyl-glycerol through a phosphatidylglycerophosphatase. These 2 products combine to produce a cardiolipin and an ethanolamine. The L-1 phosphatidyl-glycerol can also interact with cardiolipin synthase resulting in a glycerol and a cardiolipin.